NT5026 (franciscozorrilla/melanie_screen_GEMs): Arginine and proline metabolism
Organism: an organism or community that the file does not name
31 reactions and 29 genes.
The model file names no subsystems; reactions are grouped by the subsystem or pathway that their identifiers have in BiGG, VMH, KEGG or MetaCyc, so a group may be only a fragment of its pathway.

1. Acetylornithine deacetylase (ACODA), EC 3.5.1.16
   N2-Acetyl-L-ornithine + H2O => Acetate + Ornithine  (cytosol)
   Genes: NZ_CP022464_2_2247

2. Ornithine carbamoyltransferase (OCBT), EC 2.1.3.3
   Carbamoyl phosphate + Ornithine <=> L-Citrulline + H+ + Phosphate  (cytosol)
   Genes: NZ_CP022464_2_3523 or NZ_CP022464_2_4022

3. Argininosuccinate synthase (ARGSS), EC 6.3.4.5
   L-Aspartate + ATP + L-Citrulline => AMP + N(omega)-(L-Arginino)succinate + H+ + Diphosphate  (cytosol)
   Genes: NZ_CP022464_2_4277

4. Argininosuccinate lyase (ARGSL), EC 4.3.2.1
   N(omega)-(L-Arginino)succinate <=> L-Arginine + Fumarate  (cytosol)
   Genes: NZ_CP022464_2_4287 or NZ_CP022464_2_4406

5. Arginine decarboxylase (ARGDC), EC 4.1.1.19
   L-Arginine + H+ => Agmatine + CO2  (cytosol)
   Genes: NZ_CP022464_2_23

6. Ornithine Decarboxylase (ORNDC), EC 4.1.1.17
   H+ + Ornithine => CO2 + Putrescine  (cytosol)
   Genes: NZ_CP022464_2_23

7. Putrescine Transaminase (PTRCTA), EC 2.6.1.82
   2-Oxoglutarate + Putrescine => 4-Aminobutanal + L-Glutamate  (cytosol)

8. N-acetylglutamate synthase (ACGS), EC 2.3.1.1
   Acetyl-CoA + L-Glutamate => N-Acetyl-L-glutamate + CoA + H+  (cytosol)
   Genes: NZ_CP022464_2_4274

9. Acetylglutamate kinase (ACGK), EC 2.7.2.8
   N-Acetyl-L-glutamate + ATP => N-Acetyl-L-glutamyl 5-phosphate + ADP  (cytosol)
   Genes: NZ_CP022464_2_4273

10. N-acetyl-g-glutamyl-phosphate reductase (AGPR), EC 1.2.1.38
   N-Acetyl-L-glutamate 5-semialdehyde + NADP+ + Phosphate <=> N-Acetyl-L-glutamyl 5-phosphate + H+ + NADPH  (cytosol)
   Genes: NZ_CP022464_2_4276

11. Acetylornithine transaminase (ACOTA), EC 2.6.1.11
   N2-Acetyl-L-ornithine + 2-Oxoglutarate <=> N-Acetyl-L-glutamate 5-semialdehyde + L-Glutamate  (cytosol)
   Genes: NZ_CP022464_2_4272

12. N-acetylornithine deacetylase (NACODA)
   N-Acetyl-L-glutamate 5-semialdehyde + H2O => Acetate + L-Glutamate 5-semialdehyde  (cytosol)
   Genes: NZ_CP022464_2_2247

13. L-glutamate 5-semialdehyde dehydratase (spontaneous) (G5SADs)
   L-Glutamate 5-semialdehyde => 1-Pyrroline-5-carboxylate + H+ + H2O  (cytosol)
   Genes: none (spontaneous)

14. Pyrroline-5-carboxylate reductase (P5CR), EC 1.5.1.2
   1-Pyrroline-5-carboxylate + 2 H+ + NADPH => NADP+ + L-Proline  (cytosol)
   Genes: NZ_CP022464_2_1043 or NZ_CP022464_2_4974

15. Pyrroline-5-carboxylate reductase(nadh) (P5CRx), EC 1.5.99.8
   1-Pyrroline-5-carboxylate + 2 H+ + NADH => NAD+ + L-Proline  (cytosol)
   Genes: NZ_CP022464_2_1043

16. Glutamate 5-kinase (GLU5K), EC 2.7.2.11
   ATP + L-Glutamate => ADP + L-Glutamate 5-phosphate  (cytosol)
   Genes: NZ_CP022464_2_2689

17. Glutamate-5-semialdehyde dehydrogenase (G5SD), EC 1.2.1.41
   L-Glutamate 5-phosphate + H+ + NADPH => L-Glutamate 5-semialdehyde + NADP+ + Phosphate  (cytosol)
   Genes: NZ_CP022464_2_2691

18. 2-keto-4-methylthiobutyrate transamination (UNK3), EC 2.6.1.5, 2.6.1.57
   L-Glutamate + 2-keto-4-methylthiobutyrate => 2-Oxoglutarate + L-Methionine  (cytosol)
   Genes: NZ_CP022464_2_997

19. 4-aminobutyrate transaminase (ABTA), EC 2.6.1.19
   4-Aminobutanoate + 2-Oxoglutarate => L-Glutamate + Succinic semialdehyde  (cytosol)
   Genes: NZ_CP022464_2_4503

20. Gamma-hydroxybutyrate dehydrogenase (NADH) (GHBDHx), EC 1.1.1.61
   H+ + NADH + Succinic semialdehyde <=> Gamma-hydroxybutyrate + NAD+  (cytosol)

21. Succinate-semialdehyde dehydrogenase (NAD) (SSALx), EC 1.2.1.24
   H2O + NAD+ + Succinic semialdehyde => 2 H+ + NADH + Succinate  (cytosol)
   Genes: NZ_CP022464_2_4643

22. Ornithine transaminase (ORNTA), EC 2.6.1.13
   2-Oxoglutarate + Ornithine => L-Glutamate + L-Glutamate 5-semialdehyde  (cytosol)
   Genes: NZ_CP022464_2_4272

23. Spermidine synthase (SPMS), EC 2.5.1.16
   S-Adenosylmethioninamine + Putrescine => 5-Methylthioadenosine + H+ + Spermidine  (cytosol)
   Genes: NZ_CP022464_2_1166

24. Methylthioadenosine nucleosidase (MTAN), EC 3.2.2.9
   5-Methylthioadenosine + H2O => 5-Methylthio-D-ribose + Adenine  (cytosol)
   Genes: NZ_CP022464_2_305 or NZ_CP022464_2_4162

25. 5-methylthioribose kinase (MTRK), EC 2.7.1.100
   5-Methylthio-D-ribose + ATP => ADP + H+ + 5-Methylthio-5-deoxy-D-ribose 1-phosphate  (cytosol)
   Genes: NZ_CP022464_2_227

26. 5-methylthioribose-1-phosphate isomerase (MTRI), EC 5.3.1.23
   5-Methylthio-5-deoxy-D-ribose 1-phosphate <=> 5-Methylthio-5-deoxy-D-ribulose 1-phosphate  (cytosol)
   Genes: NZ_CP022464_2_228

27. 5-Methylthio-5-deoxy-D-ribulose 1-phosphate dehydratase (MDRPD), EC 4.2.1.109
   5-Methylthio-5-deoxy-D-ribulose 1-phosphate => H2O + 2,3-diketo-5-methylthio-1-phosphopentane  (cytosol)

28. 5  methylthioadenosine phosphorylase (MTAP), EC 2.4.2.28
   5-Methylthioadenosine + Phosphate => Adenine + 5-Methylthio-5-deoxy-D-ribose 1-phosphate  (cytosol)
   Genes: NZ_CP022464_2_242

29. Adenosylmethionine decarboxylase (ADMDC), EC 4.1.1.50
   S-Adenosyl-L-methionine + H+ => S-Adenosylmethioninamine + CO2  (cytosol)
   Genes: NZ_CP022464_2_1163

30. Aminopeptidase (pro-gly) (AMPTASEPG)
   H2O + L-Prolinylglycine => Glycine + L-Proline  (cytosol)
   Genes: NZ_CP022464_2_1677 or NZ_CP022464_2_4494

31. Carbamoyl-phosphate synthase (glutamine-hydrolysing) (CBPS), EC 6.3.5.5
   2 ATP + L-Glutamine + H2O + Bicarbonate => 2 ADP + Carbamoyl phosphate + L-Glutamate + 2 H+ + Phosphate  (cytosol)
   Genes: NZ_CP022464_2_1344 or (NZ_CP022464_2_1344 and NZ_CP022464_2_1345)

Genes: NZ_CP022464_2_4503, NZ_CP022464_2_4273, NZ_CP022464_2_4274, NZ_CP022464_2_2247, NZ_CP022464_2_4272, NZ_CP022464_2_1163, NZ_CP022464_2_4276, NZ_CP022464_2_1677, NZ_CP022464_2_4494, NZ_CP022464_2_23, NZ_CP022464_2_4287, NZ_CP022464_2_4406, NZ_CP022464_2_4277, NZ_CP022464_2_1344, NZ_CP022464_2_1345, NZ_CP022464_2_2691, NZ_CP022464_2_2689, NZ_CP022464_2_305, NZ_CP022464_2_4162, NZ_CP022464_2_242, NZ_CP022464_2_228, NZ_CP022464_2_227, NZ_CP022464_2_3523, NZ_CP022464_2_4022, NZ_CP022464_2_1043, NZ_CP022464_2_4974, NZ_CP022464_2_1166, NZ_CP022464_2_4643, NZ_CP022464_2_997